CoA synthesis in Brachyspira pilosicoli B2904
Subsystem of AGORA 1.03 Brachyspira pilosicoli B2904, a genome-scale metabolic model of Brachyspira pilosicoli B2904. It holds 11 reactions and 8 genes.

- apoprotein + CoA → acyl carrier protein + H+ + adenosine 3,5-bismonophosphate(4-) in the cytosol. acyl-carrier protein synthase (EC 2.7.8.7), encoded by g.24488.CDS.947.
- 2-Dehydropantoate ⇌ 3-methyl-2-oxobutanoate + formaldehyde in the cytosol. 2 dehydropantoate formaldehyde lyase 3 methyl 2 oxobutanoate forming, encoded by g.24488.CDS.2238.
- 3-methyl-2-oxobutanoate + H2O + 5,10-Methylenetetrahydrofolate → 2-Dehydropantoate + 5,6,7,8-Tetrahydrofolate in the cytosol. 3-methyl-2-oxobutanoate hydroxymethyltransferase (EC 2.1.2.11), encoded by g.24488.CDS.2238.
- 2-Dehydropantoate + H+ + NADPH ⇌ NADP+ + (R)-Pantoate in the cytosol. 2 dehydropantoate 2 reductase, encoded by g.24488.CDS.1952.
- beta-alanine + ATP + (R)-Pantoate → AMP + H+ + (R)-Pantothenate + Diphosphate in the cytosol. pantothenate synthase (EC 6.3.2.1), no gene assigned.
- ATP + (R)-Pantothenate → D-4-Phosphopantothenate + ADP + H+ in the cytosol. Pantothenate Kinase (EC 2.7.1.33), encoded by 1133568.3.peg.2199.
- D-4-Phosphopantothenate + ATP + L-cysteine → N-((R)-4-Phosphopantothenoyl)-L-cysteine + AMP + H+ + Diphosphate in the cytosol. Phosphopantothenate-Cysteine Ligase (EC 6.3.2, 6.3.2.5), encoded by 1133568.3.peg.2315.
- N-((R)-4-Phosphopantothenoyl)-L-cysteine + H+ → CO2 + Pantetheine 4-phosphate in the cytosol. Phosphopantothenoylcysteine Decarboxylase (EC 4.1.1.36), encoded by 1133568.3.peg.2315.
- ATP + H+ + Pantetheine 4-phosphate → Dephospho-CoA + Diphosphate in the cytosol. Phosphopantetheine Adenylyltransferase (Ec 2.7.7.3), encoded by 1133568.3.peg.2299.
- ATP + Dephospho-CoA → ADP + CoA + H+ in the cytosol. Dephospho Coenzyme A Kinase (EC 2.7.1.24), encoded by 1133568.3.peg.819.
- D-4-Phosphopantothenate + CTP + L-cysteine → N-((R)-4-Phosphopantothenoyl)-L-cysteine + CMP + H+ + Diphosphate in the cytosol. (R)-4-Phosphopantothenate:L-Cysteine Ligase Ec:6.3.2.5, encoded by g.24488.CDS.2332.